methylerythritol phosphate pathway II in an organism or community that the file does not name
Subsystem of Oscillatoria-nigro-viridis (paromita98/RECONSTRUCTION-OF-GENOME-SCALE-METABOLIC-MODEL), a genome-scale metabolic model of an organism or community that the file does not name. It holds 13 reactions and 6 genes.

- CTP + 2-C-methyl-D-erythritol4-phosphate <-> PPi + 4--cytidine5-diphospho-2-C-methyl-D-erythritol in the cytosol. CTP: 2-C-Methyl-D-erythritol 4-phosphate cytidylyltransferase (EC 2.7.7.60), encoded by NC_019729_1_5696032_5696703.
- ATP + 4--cytidine5-diphospho-2-C-methyl-D-erythritol -> H+ + ADP + 2-phospho-4--cytidine5-diphospho-2-C-methyl-D-erythritol in the cytosol. ATP:4-(Cytidine 5'-diphospho)-2-C-methyl-D-erythritol 2-phosphotransferase (EC 2.7.1.148), no gene assigned.
- 2-phospho-4--cytidine5-diphospho-2-C-methyl-D-erythritol -> CMP + 2-C-methyl-D-erythritol2-4-cyclodiphosphate in the cytosol. 2-Phospho-4-(cytidine 5'-diphospho)-2-C-methyl-D-erythritol CMP-lyase (cyclizing) (EC 4.6.1.12), no gene assigned.
- 2-C-methyl-D-erythritol2-4-cyclodiphosphate + Protein dithiol -> H2O + 1-Hydroxy-2-methyl-2-butenyl 4-diphosphate + Protein disulfide in the cytosol. (E)-4-hydroxy-3-methylbut-2-en-1-yl-diphosphate:protein-disulfide (EC 1.17.7.1, 1.17.4.3), encoded by NC_019729_1_803767_802550.
- H+ + NADPH + 1-Hydroxy-2-methyl-2-butenyl 4-diphosphate -> H2O + NADP + Isopentenyldiphosphate in the cytosol. isopentenyl-diphosphate:NAD(P)+ oxidoreductase (EC 1.17.7.4, 1.17.1.2), encoded by NC_019729_1_5030474_5031670.
- Isopentenyldiphosphate <-> DMAPP in the cytosol. Isopentenyl-diphosphate delta3-delta2-isomerase (EC 5.3.3.2), encoded by NC_019729_1_4617876_4616920.
- H2O + NAD + DMAPP -> H+ + NADH + 1-Hydroxy-2-methyl-2-butenyl 4-diphosphate in the cytosol. 1-hydroxy-2-methyl-2-(E)-butenyl 4-diphosphate reductase (dmpp) (EC 1.17.7.4, 1.17.1.2), encoded by NC_019729_1_5030474_5031670.
- H+ + NADPH + 1-Hydroxy-2-methyl-2-butenyl 4-diphosphate -> H2O + NADP + DMAPP in the cytosol. dimethyallyl diphosphate:NADP+ oxidoreductase (EC 1.17.7.4, 1.17.1.2), encoded by NC_019729_1_5030474_5031670.
- H+ + NADH + 1-Hydroxy-2-methyl-2-butenyl 4-diphosphate -> H2O + NAD + Isopentenyldiphosphate in the cytosol. isopentenyl-diphosphate:NAD+ oxidoreductase (EC 1.17.7.4, 1.17.1.2), encoded by NC_019729_1_5030474_5031670.
- 2 H+ + 2-C-methyl-D-erythritol2-4-cyclodiphosphate + 2 Reducedferredoxin -> H2O + 1-Hydroxy-2-methyl-2-butenyl 4-diphosphate + 2 Oxidizedferredoxin in the cytosol. (E)-4-hydroxy-3-methylbut-2-enyl-diphosphate synthase (EC 1.17.7.1, 1.17.4.3), encoded by NC_019729_1_803767_802550.
- H+ + Pyruvate + Glyceraldehyde3-phosphate -> CO2 + 1-deoxy-D-xylulose5-phosphate in the cytosol. 1-Deoxy-D-xylulose-5-phosphate pyruvate-lyase (carboxylating) (EC 2.2.1.7, 4.1.3.37), encoded by NC_019729_1_4121925_4123823.
- NADP + 2-C-methyl-D-erythritol4-phosphate <-> H+ + NADPH + 1-deoxy-D-xylulose5-phosphate in the cytosol. 1-Deoxy-D-xylulose-5-phosphate isomeroreductase (EC 1.1.1.267), encoded by NC_019729_1_53435_52293.
- Isopentenyl phosphate <-> DMAP in the cytosol. Isopentenyl phosphate isomerase (EC 5.3.3.2), encoded by NC_019729_1_4617876_4616920.

Genes: NC_019729_1_4617876_4616920, NC_019729_1_5696032_5696703, NC_019729_1_4121925_4123823, NC_019729_1_53435_52293, NC_019729_1_5030474_5031670, NC_019729_1_803767_802550